Cofactor and Prosthetic Group Biosynthesis in an organism or community that the file does not name
Subsystem of SRR9206479.asm1 (Gibbons-Lab/2021_microbiome_course_data), a genome-scale metabolic model of an organism or community that the file does not name. It holds 90 reactions and 77 genes.
The model file names no subsystems; reactions are grouped by the subsystem or pathway that their identifiers have in BiGG, VMH, KEGG or MetaCyc, so a group may be only a fragment of its pathway.

reaction | equation | compartment | EC | gene rule | PMID
ADCL: 4-aminobenzoate synthase | 4-amino-4-deoxychorismate → 4-Aminobenzoate + H+ + Pyruvate | cytosol | 4.1.3.38 | k141_22_58 or k141_43_52 | -
DHPS2: Dihydropteroate synthase | 4-Aminobenzoate + 6-hydroxymethyl-dihydropterin pyrophosphate → Dihydropteroate + Diphosphate | cytosol | 2.5.1.15 | k141_41_204 | -
DHFS: Dihydrofolate synthase | ATP + Dihydropteroate + L-Glutamate → ADP + 7,8-Dihydrofolate + H+ + Phosphate | cytosol | 6.3.2.12, 6.3.2.17 | k141_45_47 | -
DHFR: Dihydrofolate reductase | 7,8-Dihydrofolate + H+ + NADPH ⇌ NADP+ + 5,6,7,8-Tetrahydrofolate | cytosol | 1.5.1.3 | k141_3_100 or k141_3_99 or k141_41_204 or k141_47_57 | -
DXPS: 1-deoxy-D-xylulose 5-phosphate synthase | Glyceraldehyde 3-phosphate + H+ + Pyruvate → CO2 + 1-deoxy-D-xylulose 5-phosphate | cytosol | 2.2.1.7 | k141_45_159 | -
DXPRIi: 1-deoxy-D-xylulose reductoisomerase | 1-deoxy-D-xylulose 5-phosphate + H+ + NADPH → 2-C-methyl-D-erythritol 4-phosphate + NADP+ | cytosol | 1.1.1.267 | k141_41_190 | -
MEPCT: 2-C-methyl-D-erythritol 4-phosphate cytidylyltransferase | 2-C-methyl-D-erythritol 4-phosphate + CTP + H+ → 4-(cytidine 5'-diphospho)-2-C-methyl-D-erythritol + Diphosphate | cytosol | 2.7.7.60 | k141_54_20 | -
CDPMEK: 4-(cytidine 5'-diphospho)-2-C-methyl-D-erythritol kinase | 4-(cytidine 5'-diphospho)-2-C-methyl-D-erythritol + ATP → 2-phospho-4-(cytidine 5'-diphospho)-2-C-methyl-D-erythritol + ADP + H+ | cytosol | 2.7.1.148 | k141_54_37 | -
MECDPS: 2-C-methyl-D-erythritol 2,4-cyclodiphosphate synthase | 2-phospho-4-(cytidine 5'-diphospho)-2-C-methyl-D-erythritol → 2-C-methyl-D-erythritol 2,4-cyclodiphosphate + CMP | cytosol | 4.6.1.12 | k141_22_9 | -
MECDPDH2: 2C-methyl-D-erythritol 2,4 cyclodiphosphate dehydratase | 2-C-methyl-D-erythritol 2,4-cyclodiphosphate + NADH → 1-hydroxy-2-methyl-2-(E)-butenyl 4-diphosphate + H2O + NAD+ | cytosol | - | k141_45_126 | -
DMPPS: 1-hydroxy-2-methyl-2-(E)-butenyl 4-diphosphate reductase (dmpp) | 1-hydroxy-2-methyl-2-(E)-butenyl 4-diphosphate + H+ + NADH → Dimethylallyl diphosphate + H2O + NAD+ | cytosol | 1.17.1.2 | k141_45_345 or k141_45_42 | -
DMATT: Dimethylallyltranstransferase | Dimethylallyl diphosphate + Isopentenyl diphosphate → Geranyl diphosphate + Diphosphate | cytosol | 2.5.1.1 | k141_37_9 or k141_45_117 | -
GRTT: Geranyltranstransferase | Geranyl diphosphate + Isopentenyl diphosphate → Farnesyl diphosphate + Diphosphate | cytosol | 2.5.1.10 | k141_37_9 or k141_45_117 or k141_60_46 | -
OCTDPS: Octaprenyl pyrophosphate synthase | Farnesyl diphosphate + 5 Isopentenyl diphosphate → All-trans-Octaprenyl diphosphate + 5 Diphosphate | cytosol | 2.5.1.90 | k141_37_9 | -
DHNAOT4: 1,4-dihydroxy-2-naphthoate octaprenyltransferase | 1,4-Dihydroxy-2-naphthoate + H+ + All-trans-Octaprenyl diphosphate → 2-Demethylmenaquinol 8 + CO2 + Diphosphate | cytosol | 2.5.1.74 | k141_29_160 and k141_31_71 | -
AMMQLT8: S-adenosylmethione:2-demthylmenaquinole methyltransferase (menaquinone 8) | 2-Demethylmenaquinol 8 + S-Adenosyl-L-methionine → S-Adenosyl-L-homocysteine + H+ + Menaquinol 8 | cytosol | 2.1.1.163 | k141_29_63 | -
HBZOPT: Hydroxybenzoate octaprenyltransferase | 4-Hydroxybenzoate + All-trans-Octaprenyl diphosphate → 3-Octaprenyl-4-hydroxybenzoate + Diphosphate | cytosol | 2.5.1.39 | k141_31_71 | -
OPHBDC: Octaprenyl-hydroxybenzoate decarboxylase | 3-Octaprenyl-4-hydroxybenzoate + H+ → 2-Octaprenylphenol + CO2 | cytosol | 4.1.1.98 | k141_29_160 or k141_32_23 | -
OPHHX: 2-Octaprenylphenol hydroxylase | 2-Octaprenylphenol + 0.5 O2 → 2-Octaprenyl-6-hydroxyphenol | cytosol | - | - | -
UDCPDPS: Undecaprenyl diphosphate synthase | Farnesyl diphosphate + 8 Isopentenyl diphosphate + H+ → 8 Diphosphate + Undecaprenyl diphosphate | cytosol | 2.5.1.31 | k141_60_46 or (k141_37_9 and k141_60_46) | -
IPDPS: 1-hydroxy-2-methyl-2-(E)-butenyl 4-diphosphate reductase (ipdp) | 1-hydroxy-2-methyl-2-(E)-butenyl 4-diphosphate + H+ + NADH → H2O + Isopentenyl diphosphate + NAD+ | cytosol | 1.17.1.2 | k141_45_345 or k141_45_42 | -
PDX5PS: Pyridoxine 5'-phosphate synthase | 1-deoxy-D-xylulose 5-phosphate + NAD+ + O-Phospho-4-hydroxy-L-threonine → CO2 + 2 H2O + H+ + NADH + Pyridoxine 5'-phosphate + Phosphate | cytosol | - | k141_45_332 or k141_60_44 | -
PDX5PO2: Pyridoxine 5'-phosphate oxidase (anaerboic | NAD+ + Pyridoxine 5'-phosphate → H+ + NADH + Pyridoxal 5'-phosphate | cytosol | - | - | -
ALATA_D2: D-alanine transaminase | D-Alanine + Pyridoxal 5'-phosphate → Pyridoxamine 5'-phosphate + Pyruvate | cytosol | - | k141_47_58 | -
ALATA_L2: Alanine transaminase | L-Alanine + Pyridoxal 5'-phosphate → Pyridoxamine 5'-phosphate + Pyruvate | cytosol | - | k141_47_58 | -
PYDXS: Pyridoxal 5-phosphate synthase | Glyceraldehyde 3-phosphate + L-Glutamine + D-Ribulose 5-phosphate ⇌ L-Glutamate + 3 H2O + H+ + Phosphate + Pyridoxal 5'-phosphate | cytosol | 4.3.3.6 | - | -
GLUTRS: Glutamyl-tRNA synthetase | ATP + L-Glutamate + TRNA (Glu) → AMP + L-Glutamyl-tRNA(Glu) + Diphosphate | cytosol | 6.1.1.17, 6.1.1.24 | k141_28_4 or k141_70_14 | -
GLUTRR: Glutamyl-tRNA reductase | L-Glutamyl-tRNA(Glu) + H+ + NADPH → L-Glutamate 1-semialdehyde + NADP+ + TRNA (Glu) | cytosol | 1.2.1.70 | - | -
GSEALD | L-Glutamate 1-semialdehyde + H2O + NADP+ → L-Glutamate + 2 H+ + NADPH | cytosol | - | - | -
OHPBAT: O-Phospho-4-hydroxy-L-threonine:2-oxoglutarate aminotransferase | L-Glutamate + 2-Oxo-3-hydroxy-4-phosphobutanoate ⇌ 2-Oxoglutarate + O-Phospho-4-hydroxy-L-threonine | cytosol | 2.6.1.52 | k141_31_160 | -
SEPHCHCS: 2-succinyl-5-enolpyruvyl-6-hydroxy-3-cyclohexene-1-carboxylate synthase | 2-Oxoglutarate + H+ + Isochorismate → 2-succinyl-5-enolpyruvyl-6-hydroxy-3-cyclohexene-1-carboxylate + CO2 | cytosol | 2.2.1.9 | - | -
SHCHCS3: 2-succinyl-6-hydroxy-2,4-cyclohexadiene 1-carboxylate synthase | 2-succinyl-5-enolpyruvyl-6-hydroxy-3-cyclohexene-1-carboxylate → 2-Succinyl-6-hydroxy-2,4-cyclohexadiene-1-carboxylate + Pyruvate | cytosol | 4.2.99.20 | k141_60_55 | -
SUCBZS: O-succinylbenzoate-CoA synthase | 2-Succinyl-6-hydroxy-2,4-cyclohexadiene-1-carboxylate → H2O + O-Succinylbenzoate | cytosol | 4.2.1.113 | - | -
SUCBZL: O-succinylbenzoate-CoA ligase | ATP + CoA + O-Succinylbenzoate → AMP + Diphosphate + O-Succinylbenzoyl-CoA | cytosol | 6.2.1.26 | k141_31_73 | -
NPHS: Naphthoate synthase | O-Succinylbenzoyl-CoA → CoA + 1,4-Dihydroxy-2-naphthoate | cytosol | 4.1.3.36 | - | -
4HTHRS: 4-Hydroxy-L-threonine synthase | H2O + O-Phospho-4-hydroxy-L-threonine → 4-Hydroxy-L-threonine + Phosphate | cytosol | 4.2.3.1 | k141_39_29 | -
THZPSN: Thiazole phosphate synthesis | ATP + L-Cysteine + 1-deoxy-D-xylulose 5-phosphate + L-Tyrosine → 4-Hydroxy-benzyl alcohol + 4-Methyl-5-(2-phosphoethyl)-thiazole + L-Alanine + AMP + CO2 + H2O + H+ + Diphosphate | cytosol | - | - | -
TMPPP: Thiamine-phosphate diphosphorylase | 2-Methyl-4-amino-5-hydroxymethylpyrimidine diphosphate + 4-Methyl-5-(2-phosphoethyl)-thiazole + H+ → Diphosphate + Thiamin monophosphate | cytosol | 2.5.1.3 | - | -
TMPK: Thiamine-phosphate kinase | ATP + Thiamin monophosphate → ADP + Thiamine diphosphate | cytosol | 2.7.4.16 | k141_16_55 or k141_45_352 or k141_70_41 | -
TDP: Thiamin pyrophosphatase | H2O + Thiamine diphosphate → H+ + Phosphate + Thiamin monophosphate | cytosol | 3.6.1.-, 3.6.1.15 | k141_43_37 | -
ASP1DC: Aspartate 1-decarboxylase | L-Aspartate + H+ → Beta-Alanine + CO2 | cytosol | 4.1.1.11, 4.1.1.15 | k141_41_114 or k141_54_12 | -
PANTS: Pantothenate synthase | Beta-Alanine + ATP + (R)-Pantoate → AMP + H+ + (R)-Pantothenate + Diphosphate | cytosol | 6.3.2.1 | k141_54_13 | -
PNTK: Pantothenate kinase | ATP + (R)-Pantothenate → D-4'-Phosphopantothenate + ADP + H+ | cytosol | 2.7.1.33 | k141_32_36 | -
PPNCL2: Phosphopantothenate-cysteine ligase | D-4'-Phosphopantothenate + CTP + L-Cysteine → N-((R)-4-Phosphopantothenoyl)-L-cysteine + CMP + H+ + Diphosphate | cytosol | 6.3.2.5 | k141_45_393 | -
PPCDC: Phosphopantothenoylcysteine decarboxylase | N-((R)-4-Phosphopantothenoyl)-L-cysteine + H+ → CO2 + Pantetheine 4'-phosphate | cytosol | 4.1.1.36 | k141_45_393 | -
PTPATi: Pantetheine-phosphate adenylyltransferase | ATP + H+ + Pantetheine 4'-phosphate → Dephospho-CoA + Diphosphate | cytosol | 2.7.7.3 | k141_58_109 | -
DPCOAK: Dephospho-CoA kinase | ATP + Dephospho-CoA → ADP + CoA + H+ | cytosol | 2.7.1.24 | k141_41_205 | -
ASPO3: L-aspartate oxidase | L-Aspartate + Ubiquinone-8 → H+ + Iminoaspartate + Ubiquinol-8 | cytosol | - | k141_45_375 | -
QULNS: Quinolinate synthase | Dihydroxyacetone phosphate + Iminoaspartate → 2 H2O + Phosphate + Quinolinate | cytosol | 2.5.1.72 | k141_43_49 | -
NNDPR: Nicotinate-nucleotide diphosphorylase (carboxylating) | 2 H+ + 5-Phospho-alpha-D-ribose 1-diphosphate + Quinolinate → CO2 + Nicotinate D-ribonucleotide + Diphosphate | cytosol | 2.4.2.19 | k141_18_26 | -
ASPO4: L-aspartate oxidase | L-Aspartate + Menaquinone 8 → H+ + Iminoaspartate + Menaquinol 8 | cytosol | - | k141_45_375 | -
ASPO5: L-aspartate oxidase | L-Aspartate + Fumarate → H+ + Iminoaspartate + Succinate | cytosol | 1.5.99 | k141_45_375 | -
ASPO6: L-aspartate oxidase | L-Aspartate + O2 → Hydrogen peroxide + H+ + Iminoaspartate | cytosol | 1.4.3.16 | k141_45_375 | -
CHRPL: Chorismate pyruvate lyase | Chorismate → 4-Hydroxybenzoate + Pyruvate | cytosol | 4.1.3.40 | - | -
DB4PS: 3,4-Dihydroxy-2-butanone-4-phosphate synthase | D-Ribulose 5-phosphate → 3,4-dihydroxy-2-butanone 4-phosphate + Formate | cytosol | 4.1.99.12 | k141_31_145 | -
RBFSa: Riboflavin synthase | 4-(1-D-Ribitylamino)-5-aminouracil + 3,4-dihydroxy-2-butanone 4-phosphate → 6,7-Dimethyl-8-(1-D-ribityl)lumazine + 2 H2O + Phosphate | cytosol | 2.5.1.78, 2.5.1.9 | k141_45_307 or k141_54_52 or (k141_45_307 and k141_54_52) | -
RBFSb: Riboflavin synthase | 2 6,7-Dimethyl-8-(1-D-ribityl)lumazine → 4-(1-D-Ribitylamino)-5-aminouracil + Riboflavin C17H20N4O6 | cytosol | 2.5.1.9 | k141_45_307 or k141_54_52 or (k141_45_307 and k141_54_52) | -
RBFK: Riboflavin kinase | ATP + Riboflavin C17H20N4O6 → ADP + FMN C17H19N4O9P + H+ | cytosol | 2.7.1.26 | k141_31_28 or k141_54_9 | -
FMNAT: FMN adenylyltransferase | ATP + FMN C17H19N4O9P + H+ → FAD + Diphosphate | cytosol | 2.7.7.2 | k141_31_28 or k141_54_9 | -
FMNRx: FMN reductase | FMN C17H19N4O9P + H+ + NADH → Reduced FMN + NAD+ | cytosol | 1.5.1.-, 1.5.1.36, 1.5.1.39, 1.5.1.41, 1.5.1.42 | k141_29_58 | -
FMNRx2: FMN reductase | FMN C17H19N4O9P + H+ + NADPH → Reduced FMN + NADP+ | cytosol | 1.5.1.-, 1.5.1.38, 1.5.1.39 | k141_29_58 or k141_31_112 | -
E4PD: Erythrose 4-phosphate dehydrogenase | D-Erythrose 4-phosphate + H2O + NAD+ ⇌ 4-Phospho-D-erythronate + 2 H+ + NADH | cytosol | 1.2.1.72 | k141_58_29 | -
PERD: Erythronate 4-phosphate (4per) dehydrogenase | 4-Phospho-D-erythronate + NAD+ ⇌ H+ + NADH + 2-Oxo-3-hydroxy-4-phosphobutanoate | cytosol | 1.1.1.290 | k141_31_117 or k141_3_148 | -
GDPDPK: GDP diphosphokinase | ATP + GDP → AMP + H+ + Guanosine 3',5'-bis(diphosphate) | cytosol | 2.7.6.5 | k141_29_116 or k141_31_196 | -
PPGPPDP: Guanosine-3',5'-bis(diphosphate) 3'-diphosphatase | H2O + Guanosine 3',5'-bis(diphosphate) → GDP + Diphosphate | cytosol | 3.1.7.2 | k141_31_196 or k141_31_63 | -
GTHOr: Glutathione oxidoreductase | Oxidized glutathione + H+ + NADPH ⇌ 2 Reduced glutathione + NADP+ | cytosol | 1.8.1.7 | k141_32_46 | -
GTHRDHpp: Glutathione hydralase (periplasmic) | Reduced glutathione + H2O → Cys Gly + L-Glutamate | periplasm | 3.4.19.13 | - | -
GTPCI: GTP cyclohydrolase I | GTP + H2O → 2-Amino-4-hydroxy-6-(erythro-1,2,3-trihydroxypropyl)dihydropteridine triphosphate + Formate + H+ | cytosol | 3.5.4.16 | k141_43_38 | -
DNTPPA: Dihydroneopterin triphosphate pyrophosphatase | 2-Amino-4-hydroxy-6-(erythro-1,2,3-trihydroxypropyl)dihydropteridine triphosphate + H2O → Dihydroneopterin monophosphate + H+ + Diphosphate | cytosol | 3.6.1.67 | k141_16_20 or k141_3_180 or k141_45_93 | -
DNMPPA: Dihydroneopterin monophosphate dephosphorylase | Dihydroneopterin monophosphate + H2O → Dihydroneopterin + Phosphate | cytosol | 3.6.1.- | k141_16_20 or k141_3_180 or k141_45_93 or k141_70_4 | -
DHNPA2r: Dihydroneopterin aldolase reversible | Dihydroneopterin ⇌ 6-hydroxymethyl dihydropterin + Glycolaldehyde | cytosol | 4.1.2.25 | k141_46_1 | -
HPPK2: 6-hydroxymethyl-dihydropterin pyrophosphokinase | 6-hydroxymethyl dihydropterin + ATP → 6-hydroxymethyl-dihydropterin pyrophosphate + AMP + H+ | cytosol | 2.7.6.3 | k141_43_110 | -
GTPCII2: GTP cyclohydrolase II (25drapp) | GTP + 3 H2O → 2,5-Diamino-6-(ribosylamino)-4-(3H)-pyrimidinone 5'-phosphate + Formate + 2 H+ + Diphosphate | cytosol | 3.5.4.25 | k141_31_145 | -
DHPPDA2: Diaminohydroxyphosphoribosylaminopryrimidine deaminase (25drapp) | 2,5-Diamino-6-(ribosylamino)-4-(3H)-pyrimidinone 5'-phosphate + H2O + H+ → 5-Amino-6-(5'-phosphoribosylamino)uracil + Ammonium | cytosol | 3.5.4.26 | - | -
APRAUR: 5-amino-6-(5-phosphoribosylamino)uracil reductase | 5-Amino-6-(5'-phosphoribosylamino)uracil + H+ + NADPH → 5-Amino-6-(5'-phosphoribitylamino)uracil + NADP+ | cytosol | 1.1.1.193 | k141_67_35 | -
PMDPHT: Pyrimidine phosphatase | 5-Amino-6-(5'-phosphoribitylamino)uracil + H2O → 4-(1-D-Ribitylamino)-5-aminouracil + Phosphate | cytosol | 3.1.3.-, 3.1.3.104 | k141_45_307 and k141_54_52 | -
GTPDPK: GTP diphosphokinase | ATP + GTP → AMP + Guanosine 3'-diphosphate 5'-triphosphate + H+ | cytosol | 2.7.6.5 | k141_29_116 or k141_31_196 | -
GDPTPDP: Guanosine 3'-diphosphate 5'-triphosphate 3'-diphosphatase | Guanosine 3'-diphosphate 5'-triphosphate + H2O → GTP + Diphosphate | cytosol | 3.1.7.2 | k141_31_196 or k141_31_63 | -
ICHORS: Isochorismate synthase | Chorismate ⇌ Isochorismate | cytosol | 5.4.4.2 | - | -
LTHRK: L threonine kinase | ATP + L-Threonine → ADP + H+ + L-Threonine O-3-phosphate | cytosol | 2.7.1.177 | k141_31_218 | -
MOHMT: 3-methyl-2-oxobutanoate hydroxymethyltransferase | 3-Methyl-2-oxobutanoate + H2O + 5,10-Methylenetetrahydrofolate → 2-Dehydropantoate + 5,6,7,8-Tetrahydrofolate | cytosol | 2.1.2.11 | k141_70_17 | -
DPR: 2-dehydropantoate 2-reductase | 2-Dehydropantoate + H+ + NADPH → NADP+ + (R)-Pantoate | cytosol | 1.1.1.169 | k141_39_34 | -
NADDP: NAD diphosphatase | H2O + NAD+ → AMP + 2 H+ + NMN | cytosol | 3.6.1.22, 3.6.1.9 | k141_41_160 or k141_49_3 | -
NMNAT: Nicotinamide-nucleotide adenylyltransferase | ATP + H+ + NMN → NAD+ + Diphosphate | cytosol | 2.7.7.1, 2.7.7.18 | k141_31_163 | -
NMNDA: Nicotinamide-nucleotide amidase | H2O + NMN → Ammonium + Nicotinate D-ribonucleotide | cytosol | 3.5.1.42 | k141_3_150 | -
NADK: NAD kinase | ATP + NAD+ → ADP + H+ + NADP+ | cytosol | 2.7.1.23 | k141_60_45 | -
NADN: NAD nucleosidase | H2O + NAD+ → ADPribose + H+ + Nicotinamide | cytosol | 3.2.2.5, 3.2.2.6, 3.5.1.- | - | -
NADS1: NAD synthase (nh3) | ATP + Deamino-NAD+ + Ammonium → AMP + H+ + NAD+ + Diphosphate | cytosol | 6.3.1.5, 6.3.5.1 | k141_16_44 or k141_19_33 | -
AMPMS2: 4-amino-2-methyl-5-phosphomethylpyrimidine synthetase | 5-amino-1-(5-phospho-D-ribosyl)imidazole + H2O + NAD+ → 4-Amino-2-methyl-5-phosphomethylpyrimidine + 2 Formate + 3 H+ + NADH | cytosol | - | - | -
PMPK: Phosphomethylpyrimidine kinase | 4-Amino-2-methyl-5-phosphomethylpyrimidine + ATP → 2-Methyl-4-amino-5-hydroxymethylpyrimidine diphosphate + ADP | cytosol | 2.7.4.7 | - | -